One subsystem of Achromobacter xylosoxidans GCA_001957045.1 (cristalzucsd/Achromobacter_xylosoxidans), a genome-scale metabolic model of Achromobacter xylosoxidans: 18 reactions and 21 genes.
The model file names no subsystems; reactions are grouped by the subsystem or pathway that their identifiers have in BiGG, VMH, KEGG or MetaCyc, so a group may be only a fragment of its pathway.

1. Homoserine O-succinyltransferase, EC 2.3.1.46
   L-Homoserine + Succinyl-CoA => O-Succinyl-L-homoserine + CoA  (cytoplasm)
   Rhea 22010, 22011; KEGG R01777; MetaNetX MNXR100741

2. O-succinylhomoserine lyase (L-cysteine), EC 2.5.1.48
   L-Cysteine + O-Succinyl-L-homoserine => H+ + L-Cystathionine + Succinate  (cytoplasm)
   Genes: G_OMG80078__46__1 [OMG80078.1]
   Rhea 20398, 20399; KEGG R03260; MetaNetX MNXR104380

3. Cystathionine b-lyase, EC 4.4.1.8
   L-Cystathionine + H2O => Ammonium + Pyruvate + L-Homocysteine  (cytoplasm)
   Genes: G_OMG90551__46__1 [OMG90551.1] or G_OMG77280__46__1 [OMG77280.1] or G_OMG77347__46__1 [OMG77347.1] or G_OMG90389__46__1 [OMG90389.1]
   Rhea 13967, 13965; KEGG R01286; MetaNetX MNXR96469

4. Methionine synthase, EC 2.1.1.13
   5-Methyltetrahydrofolate + L-Homocysteine => H+ + L-Methionine + 5,6,7,8-Tetrahydrofolate  (cytoplasm)
   Genes: G_OMG91246__46__1 [OMG91246.1] or G_OMG75704__46__1 [OMG75704.1] or G_OMG85891__46__1 [OMG85891.1] or G_OMG91724__46__1 [OMG91724.1]
   Rhea 11173, 11175; KEGG R00946; MetaNetX MNXR101481

5. Methionine adenosyltransferase, EC 2.5.1.6
   L-Methionine + ATP + H2O => Phosphate + S-Adenosyl-L-methionine + Diphosphate  (cytoplasm)
   Genes: G_OMG84240__46__1 [OMG84240.1]
   Rhea 21082, 21081; KEGG R00177; MetaNetX MNXR101407

6. Homocysteine S-methyltransferase, EC 2.1.1.10
   S-Adenosyl-L-methionine + L-Homocysteine => H+ + L-Methionine + S-Adenosyl-L-homocysteine  (cytoplasm)
   Genes: G_OMG81945__46__1 [OMG81945.1]
   Rhea 21820, 21823; KEGG R00650; MetaNetX MNXR100577

7. S-adenosylhomocysteine nucleosidase, EC 3.2.2.9
   S-Adenosyl-L-homocysteine + H2O => S-Ribosyl-L-homocysteine + Adenine  (cytoplasm)
   Rhea 17806, 17808; KEGG R00194; MetaNetX MNXR95625

8. S-ribosylhomocysteine cleavage enzyme, EC 4.4.1.21
   S-Ribosyl-L-homocysteine => 4,5-dihydroxy-2,3-pentanedione + L-Homocysteine  (cytoplasm)
   Rhea 17754, 17753; KEGG R01291; MetaNetX MNXR104026

9. Autoinducer-2 kinase
   4,5-dihydroxy-2,3-pentanedione + ATP => H+ + ADP + (4S)-4-hydroxy-5-phosphonooxypentane-2,3-dione  (cytoplasm)
   Genes: G_OMG90853__46__1 [OMG90853.1]

10. Phospho-AI-2 isomerase
   (4S)-4-hydroxy-5-phosphonooxypentane-2,3-dione => 3-hydroxy-5-phosphonooxypentane-2,4-dione  (cytoplasm)

11. 3-hydroxy-2,4-pentadione 5-phosphate thiolase
   3-hydroxy-5-phosphonooxypentane-2,4-dione + CoA => Dihydroxyacetone phosphate + Acetyl-CoA  (cytoplasm)

12. L-amino acid N-acyltransferase
   Acetyl-CoA + L-Methionine <=> H+ + N-Acetylmethionine + CoA  (cytoplasm)
   Genes: G_OMG89906__46__1 [OMG89906.1]

13. 4,5-dihydroxy-2,3-pentanedione cyclization (spontaneous)
   4,5-dihydroxy-2,3-pentanedione => (2R,4S)-2-methyl-2,4-dihydroxydihydrofuran-3-one  (cytoplasm)
   Genes: none (spontaneous)
   Rhea 35157, 35158; MetaNetX MNXR97442

14. (2R,4S)-2-methyl-2,3,3,4-tetrahydroxytetrahydrofuran synthesis (spontaneous)
   (2R,4S)-2-methyl-2,4-dihydroxydihydrofuran-3-one + H2O => (2R,4S)-2-methyl-2,3,3,4-tetrahydroxytetrahydrofuran  (cytoplasm)
   Genes: none (spontaneous)
   Rhea 35161, 35162; MetaNetX MNXR101756

15. Methionine oxidation 2 (spontaneous)
   L-Methionine + Hydrogen peroxide => H2O + L-methionine-R-sulfoxide  (cytoplasm)
   Genes: G_OMG78845__46__1 [OMG78845.1] or G_OMG90896__46__1 [OMG90896.1]
   MetaNetX MNXR138590

16. L-methionine-R-sulfoxide reductase, EC 1.8.4.14
   Reduced thioredoxin + L-methionine-R-sulfoxide => L-Methionine + Oxidized thioredoxin + H2O  (cytoplasm)
   Genes: G_OMG90260__46__1 [OMG90260.1] or G_OMG89142__46__1 [OMG89142.1] or G_OMG81862__46__1 [OMG81862.1] or (G_OMG90260__46__1 [OMG90260.1] and G_OMG89142__46__1 [OMG89142.1]) or G_OMG78852__46__1 [OMG78852.1] or G_OMG77297__46__1 [OMG77297.1]
   KEGG R07608; MetaNetX MNXR138594

17. Methionine oxidation (spontaneous)
   L-Methionine + Hydrogen peroxide => H2O + L-Methionine Sulfoxide  (cytoplasm)
   Genes: G_OMG78885__46__1 [OMG78885.1]
   MetaNetX MNXR101479

18. L-methionine-S-oxide reductase, EC 1.8.4.14, 1.8.4.13
   Reduced thioredoxin + L-Methionine Sulfoxide => L-Methionine + Oxidized thioredoxin + H2O  (cytoplasm)
   Genes: G_OMG90260__46__1 [OMG90260.1] or G_OMG89142__46__1 [OMG89142.1] or G_OMG81862__46__1 [OMG81862.1] or (G_OMG90260__46__1 [OMG90260.1] and G_OMG89142__46__1 [OMG89142.1]) or G_OMG78852__46__1 [OMG78852.1] or G_OMG77297__46__1 [OMG77297.1]
   KEGG R02025; MetaNetX MNXR101484

Genes: G_OMG84240__46__1, G_OMG90551__46__1, G_OMG77280__46__1, G_OMG77347__46__1, G_OMG90389__46__1, G_OMG91246__46__1, G_OMG75704__46__1, G_OMG85891__46__1, G_OMG91724__46__1, G_OMG90260__46__1, G_OMG89142__46__1, G_OMG81862__46__1, G_OMG78852__46__1, G_OMG77297__46__1, G_OMG78845__46__1, G_OMG90896__46__1, G_OMG90853__46__1, G_OMG89906__46__1, G_OMG80078__46__1, G_OMG78885__46__1, G_OMG81945__46__1

Subsystem: Methionine Metabolism